Opt83332_1_SEED_model, Mycobacterium Tuberculosis H37Rv (wbryant/incognito): Phenylalanine, tyrosine and tryptophan biosynthesis
Organism: Mycobacterium tuberculosis H37Rv
19 reactions and 19 genes.
The model file names no subsystems; reactions are grouped by the subsystem or pathway that their identifiers have in BiGG, VMH, KEGG or MetaCyc, so a group may be only a fragment of its pathway.

reaction | equation | compartment | EC | gene rule | PMID
rxn00526: L-arogenate:NAD+ oxidoreductase | NADP + Pretyrosine => CO2 + L-Tyrosine + NADPH | cytosol | 1.3.1.79 | tyrA [Rv3754] | -
rxn01739: ATP:shikimate 3-phosphotransferase | ATP + Shikimate <=> 3-phosphoshikimate + ADP | cytosol | 2.7.1.71 | aroK [Rv2539c] | -
rxn02476: Phosphoenolpyruvate:3-phosphoshikimate | 3-phosphoshikimate + Phosphoenolpyruvate <=> 5-O--1-Carboxyvinyl-3-phosphoshikimate + H+ + Phosphate | cytosol | 2.5.1.19 | aroA [Rv3227] | -
rxn01255: 5-O-(1-Carboxyvinyl)-3-phosphoshikimate phosphate-lyase | 5-O--1-Carboxyvinyl-3-phosphoshikimate => H+ + Phosphate + Chorismate | cytosol | 4.2.3.5 | aroF [Rv2540c] | -
rxn00727: Chorismate pyruvate-lyase (amino-accepting) | L-Glutamine + Chorismate => H+ + Pyruvate + L-Glutamate + Anthranilate | cytosol | 4.1.3.27 | trpG [Rv0013] and trpE [Rv1609] | -
rxn00791: N-(5-Phospho-D-ribosyl)anthranilate:pyrophosphate | Anthranilate + PRPP => N-5-phosphoribosyl-anthranilate + PPi | cytosol | 2.4.2.18 | trpD [Rv2192c] | -
rxn02508: N-(5-Phospho-beta-D-ribosyl)anthranilate ketol-isomerase | N-5-phosphoribosyl-anthranilate <=> 1-(2-carboxyphenylamino)-1-deoxyribulose 5-phosphate | cytosol | 5.3.1.24 | 0000000.0.peg.0 | -
rxn02507: 1-(2-Carboxyphenylamino)-1-deoxy-D-ribulose-5-phosphate | H+ + 1-(2-carboxyphenylamino)-1-deoxyribulose 5-phosphate => Indoleglycerol phosphate + H2O + CO2 | cytosol | 4.1.1.48 | trpC [Rv1611] | -
rxn01682: (1S,2R)-1-C-(indol-3-yl)glycerol 3-phosphate | Indoleglycerol phosphate <=> Glyceraldehyde3-phosphate + indol | cytosol | 4.2.1.20 | trpB [Rv1612] and trpA [Rv1613] | -
rxn00474: L-Serine hydro-lyase (adding indoleglycerol-phosphate) | indol + L-Serine <=> L-Tryptophan + H2O | cytosol | 4.2.1.20 | trpB [Rv1612] and trpA [Rv1613] | -
rxn01256: Chorismate pyruvatemutase | Chorismate => Prephenate | cytosol | 5.4.99.5 | Rv1885c or Rv0948c | -
rxn01000: Prephenate hydro-lyase (decarboxylating) | Prephenate + H+ => H2O + CO2 + Phenylpyruvate | cytosol | 4.2.1.91 | pheA [Rv3838c] | -
rxn01270: L-Aspartate:2-oxoglutarate aminotransferase | Pretyrosine + Oxaloacetate <=> Prephenate + L-Aspartate | cytosol | 2.6.1.78 | hisC2 [Rv3772] | -
rxn00726: Chorismate pyruvate-lyase (amino-accepting) | NH3 + Chorismate => H+ + Pyruvate + H2O + Anthranilate | cytosol | 4.1.3.27 | trpG [Rv0013] and trpE [Rv1609] | -
rxn01332: Phosphoenolpyruvate:D-erythrose-4-phosphate | D-Erythrose4-phosphate + H2O + Phosphoenolpyruvate => DAHP + H+ + Phosphate | cytosol | 2.5.1.54 | aroG [Rv2178c] | -
rxn02212: 2-Dehydro-3-deoxy-D-arabino-heptonate 7-phosphate phosphate-lyase | DAHP => H+ + 5-Dehydroquinate + Phosphate | cytosol | 4.6.1.3 | aroB [Rv2538c] | -
rxn02213: 3-Dehydroquinate hydro-lyase | 5-Dehydroquinate => H2O + 3-Dehydroshikimate | cytosol | 4.2.1.10 | aroD [Rv2537c] | -
rxn01740: Shikimate:NADP+ 5-oxidoreductase | NADP + Shikimate <=> H+ + 3-Dehydroshikimate + NADPH | cytosol | 1.1.1.25 | aroE [Rv2552c] | -
rxn00525: L-arogenate:NAD+ oxidoreductase | Pretyrosine + NAD => CO2 + NADH + L-Tyrosine | cytosol | 1.3.1.79 | tyrA [Rv3754] | -

Genes: tyrA, aroK, trpD, aroG, trpG, trpE, aroB, aroA, aroE, 0000000.0.peg.0, Rv1885c, Rv0948c, aroF, trpB, trpA, pheA, hisC2, aroD, trpC